Polyketide sugar unit biosynthesis in Burkholderia cenocepacia (strain MC0-3)
Subsystem of Path2Models BMID000000141051, a genome-scale metabolic model of Burkholderia cenocepacia (strain MC0-3). It holds 4 reactions and 19 genes.
The model assigns no subsystems; reactions are grouped by the KEGG pathway of their KEGG reaction, so a group may be only a fragment of its pathway. Arrows are two-way because the pipeline did not curate directions.

- H(+) + dTDP-4-dehydro-6-deoxy-L-mannose(2-) + NADPH ⇌ NADP(+) + dTDP-6-deoxy-beta-L-mannose in the intracellular. dTDP-6-deoxy-L-talose:NADP+ 4-oxidoreductase (EC 1.1.1.133, 1.1.1.134), encoded by Bcenmc03_0845 or Bcenmc03_6249 or Bcenmc03_6598 or MetaCyc_GHD9_6680_MONOMER or MetaCyc_GHD9_6331_MONOMER or MetaCyc_GHD9_869_MONOMER.
- dTDP-4-dehydro-6-deoxy-L-mannose(2-) ⇌ dTDP-4-dehydro-6-deoxy-alpha-D-glucose in the intracellular. dTDP-4-dehydro-6-deoxy-D-glucose 3,5-epimerase (EC 5.1.3.13), encoded by Bcenmc03_0844 or Bcenmc03_6248 or MetaCyc_GHD9_6330_MONOMER or MetaCyc_GHD9_868_MONOMER.
- H2O + dTDP-4-dehydro-6-deoxy-alpha-D-glucose ⇌ dTDP-alpha-D-glucose in the intracellular. dTDPglucose 4,6-hydro-lyase (EC 4.2.1.46), encoded by Bcenmc03_0842 or Bcenmc03_6047 or Bcenmc03_6250 or MetaCyc_GHD9_6332_MONOMER or MetaCyc_GHD9_866_MONOMER.
- H(+) + diphosphate(3-) + dTDP-alpha-D-glucose ⇌ H(+) + dTTP(3-) + alpha-D-glucose 1-phosphate(2-) in the intracellular. dTTP:alpha-D-glucose-1-phosphate thymidylyltransferase (EC 2.7.7.24, 2.7.7.33), encoded by Bcenmc03_0843 or Bcenmc03_6247 or MetaCyc_GHD9_6329_MONOMER or MetaCyc_GHD9_867_MONOMER.

Genes: Bcenmc03_0845, Bcenmc03_6249, Bcenmc03_6598, MetaCyc_GHD9_6680_MONOMER, MetaCyc_GHD9_6331_MONOMER, MetaCyc_GHD9_869_MONOMER, Bcenmc03_0844, Bcenmc03_6248, MetaCyc_GHD9_6330_MONOMER, MetaCyc_GHD9_868_MONOMER, Bcenmc03_0842, Bcenmc03_6047, Bcenmc03_6250, MetaCyc_GHD9_6332_MONOMER, MetaCyc_GHD9_866_MONOMER, Bcenmc03_0843, Bcenmc03_6247, MetaCyc_GHD9_6329_MONOMER, MetaCyc_GHD9_867_MONOMER